Model Exported from COBRA Toolbox (emilpaulitz/PCM): Water-water cycle (part 45 of 206)
Organism: an organism or community that the file does not name
4779 reactions and 70 genes.

1047. photosystem II, EC 1.10.3.9
   2 H2O, water [chloroplast] + 4 H+, proton [chloroplast] + 4 Photon [chloroplast] + 2 Plastoquinone-9 [chloroplast] + 0.00847227 prot_G00024 [chloroplast] + 0.00585607 prot_G00137 [chloroplast] + 0.00852701 prot_G00232 [chloroplast] + 0.0043989 prot_G00284 [chloroplast] + 0.00411388 prot_G00503 [chloroplast] + 0.00354605 prot_G00579 [chloroplast] + 0.00334461 prot_G00816 [chloroplast] + 0.00747528 prot_G01199 [chloroplast] + 0.0106338 prot_G01365 [chloroplast] + 0.0266649 prot_G01698 [chloroplast] + 0.0118793 prot_G01726 [chloroplast] + 0.0033811 prot_G01740 [chloroplast] + 0.0167511 prot_G01767 [chloroplast] + 0.0144323 prot_P56761 [chloroplast] + 0.00342562 prot_P56779 [chloroplast] + 0.00150243 prot_P56781 [chloroplast] + 0.0025454 prot_P56782 [chloroplast] + 0.00239724 prot_P56790 [chloroplast] + 0.00163125 prot_P60129 [chloroplast] + 0.00139477 prot_P61839 [chloroplast] + 0.00161446 prot_P62095 [chloroplast] + 0.00152104 prot_P62100 [chloroplast] + 0.00138054 prot_P62109 [chloroplast] + 0.00172321 prot_P62113 [chloroplast] => O2, oxygen [chloroplast] + 4 H+, proton [thylakoidLumen] + 2 Plastoquinol-9 [chloroplast]
   Genes: ATTanz_1_CG10040 and ATTanz_1_CG10540 and ATTanz_1_CG11160 and ATTanz_1_CG11350 and ATTanz_1_1G15490 and ATTanz_1_1G42390 and ATTanz_1_1G59910 and ATTanz_1_1G70640 and ATTanz_1_2G14190 and ATTanz_1_2G29960 and ATTanz_1_3G30260 and ATTanz_1_4G14150 and ATTanz_1_5G66040 and AtCg00070 and AtCg00080 and AtCg00220 and AtCg00270 and AtCg00300 and AtCg00550 and AtCg00560 and AtCg00570 and AtCg00580 and AtCg00690 and AtCg00700

1048. photosystem II, EC 1.10.3.9
   2 H2O, water [chloroplast] + 4 H+, proton [chloroplast] + 4 Photon [chloroplast] + 2 Plastoquinone-9 [chloroplast] + 0.00847227 prot_G00024 [chloroplast] + 0.00585607 prot_G00137 [chloroplast] + 0.00852701 prot_G00232 [chloroplast] + 0.0043989 prot_G00284 [chloroplast] + 0.00411388 prot_G00503 [chloroplast] + 0.00354605 prot_G00579 [chloroplast] + 0.00334461 prot_G00816 [chloroplast] + 0.00747528 prot_G01199 [chloroplast] + 0.0106338 prot_G01365 [chloroplast] + 0.0266649 prot_G01698 [chloroplast] + 0.0170967 prot_G01717 [chloroplast] + 0.0118793 prot_G01726 [chloroplast] + 0.0033811 prot_G01765 [chloroplast] + 0.0144323 prot_P56761 [chloroplast] + 0.00342562 prot_P56779 [chloroplast] + 0.00150243 prot_P56781 [chloroplast] + 0.0025454 prot_P56782 [chloroplast] + 0.00239724 prot_P56790 [chloroplast] + 0.00163125 prot_P60129 [chloroplast] + 0.00139477 prot_P61839 [chloroplast] + 0.00161446 prot_P62095 [chloroplast] + 0.00152104 prot_P62100 [chloroplast] + 0.00138054 prot_P62109 [chloroplast] + 0.00172321 prot_P62113 [chloroplast] => O2, oxygen [chloroplast] + 4 H+, proton [thylakoidLumen] + 2 Plastoquinol-9 [chloroplast]
   Genes: ATTanz_1_CG10040 and ATTanz_1_CG10540 and ATTanz_1_CG11150 and ATTanz_1_CG11360 and ATTanz_1_1G15490 and ATTanz_1_1G42390 and ATTanz_1_1G59910 and ATTanz_1_1G70640 and ATTanz_1_2G14190 and ATTanz_1_2G29960 and ATTanz_1_3G30260 and ATTanz_1_4G14150 and ATTanz_1_5G66040 and AtCg00070 and AtCg00080 and AtCg00220 and AtCg00270 and AtCg00300 and AtCg00550 and AtCg00560 and AtCg00570 and AtCg00580 and AtCg00690 and AtCg00700

1049. photosystem II, EC 1.10.3.9
   2 H2O, water [chloroplast] + 4 H+, proton [chloroplast] + 4 Photon [chloroplast] + 2 Plastoquinone-9 [chloroplast] + 0.00847227 prot_G00024 [chloroplast] + 0.00585607 prot_G00137 [chloroplast] + 0.00852701 prot_G00232 [chloroplast] + 0.0043989 prot_G00284 [chloroplast] + 0.00411388 prot_G00503 [chloroplast] + 0.00354605 prot_G00579 [chloroplast] + 0.00334461 prot_G00816 [chloroplast] + 0.00747528 prot_G01199 [chloroplast] + 0.0106338 prot_G01365 [chloroplast] + 0.0106965 prot_G01588 [chloroplast] + 0.0033811 prot_G01636 [chloroplast] + 0.0170967 prot_G01673 [chloroplast] + 0.014829 prot_G01779 [chloroplast] + 0.0144323 prot_P56761 [chloroplast] + 0.00342562 prot_P56779 [chloroplast] + 0.00150243 prot_P56781 [chloroplast] + 0.0025454 prot_P56782 [chloroplast] + 0.00239724 prot_P56790 [chloroplast] + 0.00163125 prot_P60129 [chloroplast] + 0.00139477 prot_P61839 [chloroplast] + 0.00161446 prot_P62095 [chloroplast] + 0.00152104 prot_P62100 [chloroplast] + 0.00138054 prot_P62109 [chloroplast] + 0.00172321 prot_P62113 [chloroplast] => O2, oxygen [chloroplast] + 4 H+, proton [thylakoidLumen] + 2 Plastoquinol-9 [chloroplast]
   Genes: ATTanz_1_CG10360 and ATTanz_1_CG10430 and ATTanz_1_CG11040 and ATTanz_1_CG11250 and ATTanz_1_1G15490 and ATTanz_1_1G42390 and ATTanz_1_1G59910 and ATTanz_1_1G70640 and ATTanz_1_2G14190 and ATTanz_1_2G29960 and ATTanz_1_3G30260 and ATTanz_1_4G14150 and ATTanz_1_5G66040 and AtCg00070 and AtCg00080 and AtCg00220 and AtCg00270 and AtCg00300 and AtCg00550 and AtCg00560 and AtCg00570 and AtCg00580 and AtCg00690 and AtCg00700

1050. photosystem II, EC 1.10.3.9
   2 H2O, water [chloroplast] + 4 H+, proton [chloroplast] + 4 Photon [chloroplast] + 2 Plastoquinone-9 [chloroplast] + 0.00847227 prot_G00024 [chloroplast] + 0.00585607 prot_G00137 [chloroplast] + 0.00852701 prot_G00232 [chloroplast] + 0.0043989 prot_G00284 [chloroplast] + 0.00411388 prot_G00503 [chloroplast] + 0.00354605 prot_G00579 [chloroplast] + 0.00334461 prot_G00816 [chloroplast] + 0.00747528 prot_G01199 [chloroplast] + 0.0106338 prot_G01365 [chloroplast] + 0.0106965 prot_G01588 [chloroplast] + 0.0170967 prot_G01601 [chloroplast] + 0.0033811 prot_G01664 [chloroplast] + 0.014829 prot_G01779 [chloroplast] + 0.0144323 prot_P56761 [chloroplast] + 0.00342562 prot_P56779 [chloroplast] + 0.00150243 prot_P56781 [chloroplast] + 0.0025454 prot_P56782 [chloroplast] + 0.00239724 prot_P56790 [chloroplast] + 0.00163125 prot_P60129 [chloroplast] + 0.00139477 prot_P61839 [chloroplast] + 0.00161446 prot_P62095 [chloroplast] + 0.00152104 prot_P62100 [chloroplast] + 0.00138054 prot_P62109 [chloroplast] + 0.00172321 prot_P62113 [chloroplast] => O2, oxygen [chloroplast] + 4 H+, proton [thylakoidLumen] + 2 Plastoquinol-9 [chloroplast]
   Genes: ATTanz_1_CG10360 and ATTanz_1_CG10430 and ATTanz_1_CG11030 and ATTanz_1_CG11260 and ATTanz_1_1G15490 and ATTanz_1_1G42390 and ATTanz_1_1G59910 and ATTanz_1_1G70640 and ATTanz_1_2G14190 and ATTanz_1_2G29960 and ATTanz_1_3G30260 and ATTanz_1_4G14150 and ATTanz_1_5G66040 and AtCg00070 and AtCg00080 and AtCg00220 and AtCg00270 and AtCg00300 and AtCg00550 and AtCg00560 and AtCg00570 and AtCg00580 and AtCg00690 and AtCg00700

1051. photosystem II, EC 1.10.3.9
   2 H2O, water [chloroplast] + 4 H+, proton [chloroplast] + 4 Photon [chloroplast] + 2 Plastoquinone-9 [chloroplast] + 0.00847227 prot_G00024 [chloroplast] + 0.00585607 prot_G00137 [chloroplast] + 0.00852701 prot_G00232 [chloroplast] + 0.0043989 prot_G00284 [chloroplast] + 0.00411388 prot_G00503 [chloroplast] + 0.00354605 prot_G00579 [chloroplast] + 0.00334461 prot_G00816 [chloroplast] + 0.00747528 prot_G01199 [chloroplast] + 0.0106338 prot_G01365 [chloroplast] + 0.0033811 prot_G01568 [chloroplast] + 0.0106965 prot_G01588 [chloroplast] + 0.0167511 prot_G01767 [chloroplast] + 0.014829 prot_G01779 [chloroplast] + 0.0144323 prot_P56761 [chloroplast] + 0.00342562 prot_P56779 [chloroplast] + 0.00150243 prot_P56781 [chloroplast] + 0.0025454 prot_P56782 [chloroplast] + 0.00239724 prot_P56790 [chloroplast] + 0.00163125 prot_P60129 [chloroplast] + 0.00139477 prot_P61839 [chloroplast] + 0.00161446 prot_P62095 [chloroplast] + 0.00152104 prot_P62100 [chloroplast] + 0.00138054 prot_P62109 [chloroplast] + 0.00172321 prot_P62113 [chloroplast] => O2, oxygen [chloroplast] + 4 H+, proton [thylakoidLumen] + 2 Plastoquinol-9 [chloroplast]
   Genes: ATTanz_1_CG10360 and ATTanz_1_CG10430 and ATTanz_1_CG10940 and ATTanz_1_CG11350 and ATTanz_1_1G15490 and ATTanz_1_1G42390 and ATTanz_1_1G59910 and ATTanz_1_1G70640 and ATTanz_1_2G14190 and ATTanz_1_2G29960 and ATTanz_1_3G30260 and ATTanz_1_4G14150 and ATTanz_1_5G66040 and AtCg00070 and AtCg00080 and AtCg00220 and AtCg00270 and AtCg00300 and AtCg00550 and AtCg00560 and AtCg00570 and AtCg00580 and AtCg00690 and AtCg00700

1052. photosystem II, EC 1.10.3.9
   2 H2O, water [chloroplast] + 4 H+, proton [chloroplast] + 4 Photon [chloroplast] + 2 Plastoquinone-9 [chloroplast] + 0.00847227 prot_G00024 [chloroplast] + 0.00585607 prot_G00137 [chloroplast] + 0.00852701 prot_G00232 [chloroplast] + 0.0043989 prot_G00284 [chloroplast] + 0.00411388 prot_G00503 [chloroplast] + 0.00354605 prot_G00579 [chloroplast] + 0.00334461 prot_G00816 [chloroplast] + 0.00747528 prot_G01199 [chloroplast] + 0.0106338 prot_G01365 [chloroplast] + 0.0106965 prot_G01588 [chloroplast] + 0.0170967 prot_G01639 [chloroplast] + 0.0033811 prot_G01765 [chloroplast] + 0.014829 prot_G01779 [chloroplast] + 0.0144323 prot_P56761 [chloroplast] + 0.00342562 prot_P56779 [chloroplast] + 0.00150243 prot_P56781 [chloroplast] + 0.0025454 prot_P56782 [chloroplast] + 0.00239724 prot_P56790 [chloroplast] + 0.00163125 prot_P60129 [chloroplast] + 0.00139477 prot_P61839 [chloroplast] + 0.00161446 prot_P62095 [chloroplast] + 0.00152104 prot_P62100 [chloroplast] + 0.00138054 prot_P62109 [chloroplast] + 0.00172321 prot_P62113 [chloroplast] => O2, oxygen [chloroplast] + 4 H+, proton [thylakoidLumen] + 2 Plastoquinol-9 [chloroplast]
   Genes: ATTanz_1_CG10360 and ATTanz_1_CG10430 and ATTanz_1_CG10930 and ATTanz_1_CG11360 and ATTanz_1_1G15490 and ATTanz_1_1G42390 and ATTanz_1_1G59910 and ATTanz_1_1G70640 and ATTanz_1_2G14190 and ATTanz_1_2G29960 and ATTanz_1_3G30260 and ATTanz_1_4G14150 and ATTanz_1_5G66040 and AtCg00070 and AtCg00080 and AtCg00220 and AtCg00270 and AtCg00300 and AtCg00550 and AtCg00560 and AtCg00570 and AtCg00580 and AtCg00690 and AtCg00700

1053. photosystem II, EC 1.10.3.9
   2 H2O, water [chloroplast] + 4 H+, proton [chloroplast] + 4 Photon [chloroplast] + 2 Plastoquinone-9 [chloroplast] + 0.00847227 prot_G00024 [chloroplast] + 0.00585607 prot_G00137 [chloroplast] + 0.00852701 prot_G00232 [chloroplast] + 0.0043989 prot_G00284 [chloroplast] + 0.00411388 prot_G00503 [chloroplast] + 0.00354605 prot_G00579 [chloroplast] + 0.00334461 prot_G00816 [chloroplast] + 0.00747528 prot_G01199 [chloroplast] + 0.0106338 prot_G01365 [chloroplast] + 0.0118793 prot_G01589 [chloroplast] + 0.0033811 prot_G01636 [chloroplast] + 0.0266649 prot_G01696 [chloroplast] + 0.0170967 prot_G01717 [chloroplast] + 0.0144323 prot_P56761 [chloroplast] + 0.00342562 prot_P56779 [chloroplast] + 0.00150243 prot_P56781 [chloroplast] + 0.0025454 prot_P56782 [chloroplast] + 0.00239724 prot_P56790 [chloroplast] + 0.00163125 prot_P60129 [chloroplast] + 0.00139477 prot_P61839 [chloroplast] + 0.00161446 prot_P62095 [chloroplast] + 0.00152104 prot_P62100 [chloroplast] + 0.00138054 prot_P62109 [chloroplast] + 0.00172321 prot_P62113 [chloroplast] => O2, oxygen [chloroplast] + 4 H+, proton [thylakoidLumen] + 2 Plastoquinol-9 [chloroplast]
   Genes: ATTanz_1_CG10300 and ATTanz_1_CG10590 and ATTanz_1_CG11040 and ATTanz_1_CG11150 and ATTanz_1_1G15490 and ATTanz_1_1G42390 and ATTanz_1_1G59910 and ATTanz_1_1G70640 and ATTanz_1_2G14190 and ATTanz_1_2G29960 and ATTanz_1_3G30260 and ATTanz_1_4G14150 and ATTanz_1_5G66040 and AtCg00070 and AtCg00080 and AtCg00220 and AtCg00270 and AtCg00300 and AtCg00550 and AtCg00560 and AtCg00570 and AtCg00580 and AtCg00690 and AtCg00700

1054. photosystem II, EC 1.10.3.9
   2 H2O, water [chloroplast] + 4 H+, proton [chloroplast] + 4 Photon [chloroplast] + 2 Plastoquinone-9 [chloroplast] + 0.00847227 prot_G00024 [chloroplast] + 0.00585607 prot_G00137 [chloroplast] + 0.00852701 prot_G00232 [chloroplast] + 0.0043989 prot_G00284 [chloroplast] + 0.00411388 prot_G00503 [chloroplast] + 0.00354605 prot_G00579 [chloroplast] + 0.00334461 prot_G00816 [chloroplast] + 0.00747528 prot_G01199 [chloroplast] + 0.0106338 prot_G01365 [chloroplast] + 0.0118793 prot_G01589 [chloroplast] + 0.0170967 prot_G01601 [chloroplast] + 0.0266649 prot_G01696 [chloroplast] + 0.0033811 prot_G01740 [chloroplast] + 0.0144323 prot_P56761 [chloroplast] + 0.00342562 prot_P56779 [chloroplast] + 0.00150243 prot_P56781 [chloroplast] + 0.0025454 prot_P56782 [chloroplast] + 0.00239724 prot_P56790 [chloroplast] + 0.00163125 prot_P60129 [chloroplast] + 0.00139477 prot_P61839 [chloroplast] + 0.00161446 prot_P62095 [chloroplast] + 0.00152104 prot_P62100 [chloroplast] + 0.00138054 prot_P62109 [chloroplast] + 0.00172321 prot_P62113 [chloroplast] => O2, oxygen [chloroplast] + 4 H+, proton [thylakoidLumen] + 2 Plastoquinol-9 [chloroplast]
   Genes: ATTanz_1_CG10300 and ATTanz_1_CG10590 and ATTanz_1_CG11030 and ATTanz_1_CG11160 and ATTanz_1_1G15490 and ATTanz_1_1G42390 and ATTanz_1_1G59910 and ATTanz_1_1G70640 and ATTanz_1_2G14190 and ATTanz_1_2G29960 and ATTanz_1_3G30260 and ATTanz_1_4G14150 and ATTanz_1_5G66040 and AtCg00070 and AtCg00080 and AtCg00220 and AtCg00270 and AtCg00300 and AtCg00550 and AtCg00560 and AtCg00570 and AtCg00580 and AtCg00690 and AtCg00700

1055. photosystem II, EC 1.10.3.9
   2 H2O, water [chloroplast] + 4 H+, proton [chloroplast] + 4 Photon [chloroplast] + 2 Plastoquinone-9 [chloroplast] + 0.00847227 prot_G00024 [chloroplast] + 0.00585607 prot_G00137 [chloroplast] + 0.00852701 prot_G00232 [chloroplast] + 0.0043989 prot_G00284 [chloroplast] + 0.00411388 prot_G00503 [chloroplast] + 0.00354605 prot_G00579 [chloroplast] + 0.00334461 prot_G00816 [chloroplast] + 0.00747528 prot_G01199 [chloroplast] + 0.0106338 prot_G01365 [chloroplast] + 0.0033811 prot_G01568 [chloroplast] + 0.0118793 prot_G01589 [chloroplast] + 0.0170967 prot_G01673 [chloroplast] + 0.0266649 prot_G01696 [chloroplast] + 0.0144323 prot_P56761 [chloroplast] + 0.00342562 prot_P56779 [chloroplast] + 0.00150243 prot_P56781 [chloroplast] + 0.0025454 prot_P56782 [chloroplast] + 0.00239724 prot_P56790 [chloroplast] + 0.00163125 prot_P60129 [chloroplast] + 0.00139477 prot_P61839 [chloroplast] + 0.00161446 prot_P62095 [chloroplast] + 0.00152104 prot_P62100 [chloroplast] + 0.00138054 prot_P62109 [chloroplast] + 0.00172321 prot_P62113 [chloroplast] => O2, oxygen [chloroplast] + 4 H+, proton [thylakoidLumen] + 2 Plastoquinol-9 [chloroplast]
   Genes: ATTanz_1_CG10300 and ATTanz_1_CG10590 and ATTanz_1_CG10940 and ATTanz_1_CG11250 and ATTanz_1_1G15490 and ATTanz_1_1G42390 and ATTanz_1_1G59910 and ATTanz_1_1G70640 and ATTanz_1_2G14190 and ATTanz_1_2G29960 and ATTanz_1_3G30260 and ATTanz_1_4G14150 and ATTanz_1_5G66040 and AtCg00070 and AtCg00080 and AtCg00220 and AtCg00270 and AtCg00300 and AtCg00550 and AtCg00560 and AtCg00570 and AtCg00580 and AtCg00690 and AtCg00700

1056. photosystem II, EC 1.10.3.9
   2 H2O, water [chloroplast] + 4 H+, proton [chloroplast] + 4 Photon [chloroplast] + 2 Plastoquinone-9 [chloroplast] + 0.00847227 prot_G00024 [chloroplast] + 0.00585607 prot_G00137 [chloroplast] + 0.00852701 prot_G00232 [chloroplast] + 0.0043989 prot_G00284 [chloroplast] + 0.00411388 prot_G00503 [chloroplast] + 0.00354605 prot_G00579 [chloroplast] + 0.00334461 prot_G00816 [chloroplast] + 0.00721216 prot_G01079 [chloroplast] + 0.0106338 prot_G01365 [chloroplast] + 0.0033811 prot_G01568 [chloroplast] + 0.0170967 prot_G01639 [chloroplast] + 0.0118793 prot_G01761 [chloroplast] + 0.014829 prot_G01779 [chloroplast] + 0.0144323 prot_P56761 [chloroplast] + 0.00342562 prot_P56779 [chloroplast] + 0.00150243 prot_P56781 [chloroplast] + 0.0025454 prot_P56782 [chloroplast] + 0.00239724 prot_P56790 [chloroplast] + 0.00163125 prot_P60129 [chloroplast] + 0.00139477 prot_P61839 [chloroplast] + 0.00161446 prot_P62095 [chloroplast] + 0.00152104 prot_P62100 [chloroplast] + 0.00138054 prot_P62109 [chloroplast] + 0.00172321 prot_P62113 [chloroplast] => O2, oxygen [chloroplast] + 4 H+, proton [thylakoidLumen] + 2 Plastoquinol-9 [chloroplast]
   Genes: ATTanz_1_CG10430 and ATTanz_1_CG10930 and ATTanz_1_CG10940 and ATTanz_1_CG12230 and ATTanz_1_1G15490 and ATTanz_1_1G42390 and ATTanz_1_1G59910 and ATTanz_1_1G70640 and ATTanz_1_2G14190 and ATTanz_1_2G29960 and ATTanz_1_3G30260 and ATTanz_1_4G28350 and ATTanz_1_5G66040 and AtCg00070 and AtCg00080 and AtCg00220 and AtCg00270 and AtCg00300 and AtCg00550 and AtCg00560 and AtCg00570 and AtCg00580 and AtCg00690 and AtCg00700

1057. photosystem II, EC 1.10.3.9
   2 H2O, water [chloroplast] + 4 H+, proton [chloroplast] + 4 Photon [chloroplast] + 2 Plastoquinone-9 [chloroplast] + 0.00847227 prot_G00024 [chloroplast] + 0.00585607 prot_G00137 [chloroplast] + 0.00852701 prot_G00232 [chloroplast] + 0.0043989 prot_G00284 [chloroplast] + 0.00411388 prot_G00503 [chloroplast] + 0.00354605 prot_G00579 [chloroplast] + 0.00334461 prot_G00816 [chloroplast] + 0.00747528 prot_G01199 [chloroplast] + 0.0106338 prot_G01365 [chloroplast] + 0.0118793 prot_G01589 [chloroplast] + 0.0170967 prot_G01639 [chloroplast] + 0.0033811 prot_G01664 [chloroplast] + 0.0266649 prot_G01696 [chloroplast] + 0.0144323 prot_P56761 [chloroplast] + 0.00342562 prot_P56779 [chloroplast] + 0.00150243 prot_P56781 [chloroplast] + 0.0025454 prot_P56782 [chloroplast] + 0.00239724 prot_P56790 [chloroplast] + 0.00163125 prot_P60129 [chloroplast] + 0.00139477 prot_P61839 [chloroplast] + 0.00161446 prot_P62095 [chloroplast] + 0.00152104 prot_P62100 [chloroplast] + 0.00138054 prot_P62109 [chloroplast] + 0.00172321 prot_P62113 [chloroplast] => O2, oxygen [chloroplast] + 4 H+, proton [thylakoidLumen] + 2 Plastoquinol-9 [chloroplast]
   Genes: ATTanz_1_CG10300 and ATTanz_1_CG10590 and ATTanz_1_CG10930 and ATTanz_1_CG11260 and ATTanz_1_1G15490 and ATTanz_1_1G42390 and ATTanz_1_1G59910 and ATTanz_1_1G70640 and ATTanz_1_2G14190 and ATTanz_1_2G29960 and ATTanz_1_3G30260 and ATTanz_1_4G14150 and ATTanz_1_5G66040 and AtCg00070 and AtCg00080 and AtCg00220 and AtCg00270 and AtCg00300 and AtCg00550 and AtCg00560 and AtCg00570 and AtCg00580 and AtCg00690 and AtCg00700

1058. photosystem II, EC 1.10.3.9
   2 H2O, water [chloroplast] + 4 H+, proton [chloroplast] + 4 Photon [chloroplast] + 2 Plastoquinone-9 [chloroplast] + 0.00847227 prot_G00024 [chloroplast] + 0.00585607 prot_G00137 [chloroplast] + 0.00852701 prot_G00232 [chloroplast] + 0.0043989 prot_G00284 [chloroplast] + 0.00411388 prot_G00503 [chloroplast] + 0.00354605 prot_G00579 [chloroplast] + 0.00334461 prot_G00816 [chloroplast] + 0.00747528 prot_G01199 [chloroplast] + 0.0106338 prot_G01365 [chloroplast] + 0.0162694 prot_G01576 [chloroplast] + 0.0118793 prot_G01589 [chloroplast] + 0.0266649 prot_G01696 [chloroplast] + 0.0033811 prot_G01722 [chloroplast] + 0.0144323 prot_P56761 [chloroplast] + 0.00342562 prot_P56779 [chloroplast] + 0.00150243 prot_P56781 [chloroplast] + 0.0025454 prot_P56782 [chloroplast] + 0.00239724 prot_P56790 [chloroplast] + 0.00163125 prot_P60129 [chloroplast] + 0.00139477 prot_P61839 [chloroplast] + 0.00161446 prot_P62095 [chloroplast] + 0.00152104 prot_P62100 [chloroplast] + 0.00138054 prot_P62109 [chloroplast] + 0.00172321 prot_P62113 [chloroplast] => O2, oxygen [chloroplast] + 4 H+, proton [thylakoidLumen] + 2 Plastoquinol-9 [chloroplast]
   Genes: ATTanz_1_CG10300 and ATTanz_1_CG10590 and ATTanz_1_CG10730 and ATTanz_1_CG11460 and ATTanz_1_1G15490 and ATTanz_1_1G42390 and ATTanz_1_1G59910 and ATTanz_1_1G70640 and ATTanz_1_2G14190 and ATTanz_1_2G29960 and ATTanz_1_3G30260 and ATTanz_1_4G14150 and ATTanz_1_5G66040 and AtCg00070 and AtCg00080 and AtCg00220 and AtCg00270 and AtCg00300 and AtCg00550 and AtCg00560 and AtCg00570 and AtCg00580 and AtCg00690 and AtCg00700

1059. photosystem II, EC 1.10.3.9
   2 H2O, water [chloroplast] + 4 H+, proton [chloroplast] + 4 Photon [chloroplast] + 2 Plastoquinone-9 [chloroplast] + 0.00847227 prot_G00024 [chloroplast] + 0.00585607 prot_G00137 [chloroplast] + 0.00852701 prot_G00232 [chloroplast] + 0.0043989 prot_G00284 [chloroplast] + 0.00411388 prot_G00503 [chloroplast] + 0.00354605 prot_G00579 [chloroplast] + 0.00334461 prot_G00816 [chloroplast] + 0.00747528 prot_G01199 [chloroplast] + 0.0106338 prot_G01365 [chloroplast] + 0.0162694 prot_G01576 [chloroplast] + 0.0033811 prot_G01684 [chloroplast] + 0.0266649 prot_G01696 [chloroplast] + 0.0118793 prot_G01706 [chloroplast] + 0.0144323 prot_P56761 [chloroplast] + 0.00342562 prot_P56779 [chloroplast] + 0.00150243 prot_P56781 [chloroplast] + 0.0025454 prot_P56782 [chloroplast] + 0.00239724 prot_P56790 [chloroplast] + 0.00163125 prot_P60129 [chloroplast] + 0.00139477 prot_P61839 [chloroplast] + 0.00161446 prot_P62095 [chloroplast] + 0.00152104 prot_P62100 [chloroplast] + 0.00138054 prot_P62109 [chloroplast] + 0.00172321 prot_P62113 [chloroplast] => O2, oxygen [chloroplast] + 4 H+, proton [thylakoidLumen] + 2 Plastoquinol-9 [chloroplast]
   Genes: ATTanz_1_CG10190 and ATTanz_1_CG10590 and ATTanz_1_CG10730 and ATTanz_1_CG11570 and ATTanz_1_1G15490 and ATTanz_1_1G42390 and ATTanz_1_1G59910 and ATTanz_1_1G70640 and ATTanz_1_2G14190 and ATTanz_1_2G29960 and ATTanz_1_3G30260 and ATTanz_1_4G14150 and ATTanz_1_5G66040 and AtCg00070 and AtCg00080 and AtCg00220 and AtCg00270 and AtCg00300 and AtCg00550 and AtCg00560 and AtCg00570 and AtCg00580 and AtCg00690 and AtCg00700

1060. photosystem II, EC 1.10.3.9
   2 H2O, water [chloroplast] + 4 H+, proton [chloroplast] + 4 Photon [chloroplast] + 2 Plastoquinone-9 [chloroplast] + 0.00847227 prot_G00024 [chloroplast] + 0.00585607 prot_G00137 [chloroplast] + 0.00852701 prot_G00232 [chloroplast] + 0.0043989 prot_G00284 [chloroplast] + 0.00411388 prot_G00503 [chloroplast] + 0.00354605 prot_G00579 [chloroplast] + 0.00334461 prot_G00816 [chloroplast] + 0.00747528 prot_G01199 [chloroplast] + 0.0106338 prot_G01365 [chloroplast] + 0.0266649 prot_G01619 [chloroplast] + 0.0033811 prot_G01636 [chloroplast] + 0.0118793 prot_G01706 [chloroplast] + 0.0167511 prot_G01767 [chloroplast] + 0.0144323 prot_P56761 [chloroplast] + 0.00342562 prot_P56779 [chloroplast] + 0.00150243 prot_P56781 [chloroplast] + 0.0025454 prot_P56782 [chloroplast] + 0.00239724 prot_P56790 [chloroplast] + 0.00163125 prot_P60129 [chloroplast] + 0.00139477 prot_P61839 [chloroplast] + 0.00161446 prot_P62095 [chloroplast] + 0.00152104 prot_P62100 [chloroplast] + 0.00138054 prot_P62109 [chloroplast] + 0.00172321 prot_P62113 [chloroplast] => O2, oxygen [chloroplast] + 4 H+, proton [thylakoidLumen] + 2 Plastoquinol-9 [chloroplast]
   Genes: ATTanz_1_CG10190 and ATTanz_1_CG10500 and ATTanz_1_CG11040 and ATTanz_1_CG11350 and ATTanz_1_1G15490 and ATTanz_1_1G42390 and ATTanz_1_1G59910 and ATTanz_1_1G70640 and ATTanz_1_2G14190 and ATTanz_1_2G29960 and ATTanz_1_3G30260 and ATTanz_1_4G14150 and ATTanz_1_5G66040 and AtCg00070 and AtCg00080 and AtCg00220 and AtCg00270 and AtCg00300 and AtCg00550 and AtCg00560 and AtCg00570 and AtCg00580 and AtCg00690 and AtCg00700

1061. photosystem II, EC 1.10.3.9
   2 H2O, water [chloroplast] + 4 H+, proton [chloroplast] + 4 Photon [chloroplast] + 2 Plastoquinone-9 [chloroplast] + 0.00847227 prot_G00024 [chloroplast] + 0.00585607 prot_G00137 [chloroplast] + 0.00852701 prot_G00232 [chloroplast] + 0.0043989 prot_G00284 [chloroplast] + 0.00411388 prot_G00503 [chloroplast] + 0.00354605 prot_G00579 [chloroplast] + 0.00334461 prot_G00816 [chloroplast] + 0.00747528 prot_G01199 [chloroplast] + 0.0106338 prot_G01365 [chloroplast] + 0.0170967 prot_G01601 [chloroplast] + 0.0266649 prot_G01619 [chloroplast] + 0.0118793 prot_G01706 [chloroplast] + 0.0033811 prot_G01765 [chloroplast] + 0.0144323 prot_P56761 [chloroplast] + 0.00342562 prot_P56779 [chloroplast] + 0.00150243 prot_P56781 [chloroplast] + 0.0025454 prot_P56782 [chloroplast] + 0.00239724 prot_P56790 [chloroplast] + 0.00163125 prot_P60129 [chloroplast] + 0.00139477 prot_P61839 [chloroplast] + 0.00161446 prot_P62095 [chloroplast] + 0.00152104 prot_P62100 [chloroplast] + 0.00138054 prot_P62109 [chloroplast] + 0.00172321 prot_P62113 [chloroplast] => O2, oxygen [chloroplast] + 4 H+, proton [thylakoidLumen] + 2 Plastoquinol-9 [chloroplast]
   Genes: ATTanz_1_CG10190 and ATTanz_1_CG10500 and ATTanz_1_CG11030 and ATTanz_1_CG11360 and ATTanz_1_1G15490 and ATTanz_1_1G42390 and ATTanz_1_1G59910 and ATTanz_1_1G70640 and ATTanz_1_2G14190 and ATTanz_1_2G29960 and ATTanz_1_3G30260 and ATTanz_1_4G14150 and ATTanz_1_5G66040 and AtCg00070 and AtCg00080 and AtCg00220 and AtCg00270 and AtCg00300 and AtCg00550 and AtCg00560 and AtCg00570 and AtCg00580 and AtCg00690 and AtCg00700

1062. photosystem II, EC 1.10.3.9
   2 H2O, water [chloroplast] + 4 H+, proton [chloroplast] + 4 Photon [chloroplast] + 2 Plastoquinone-9 [chloroplast] + 0.00847227 prot_G00024 [chloroplast] + 0.00585607 prot_G00137 [chloroplast] + 0.00852701 prot_G00232 [chloroplast] + 0.0043989 prot_G00284 [chloroplast] + 0.00411388 prot_G00503 [chloroplast] + 0.00354605 prot_G00579 [chloroplast] + 0.00334461 prot_G00816 [chloroplast] + 0.00747528 prot_G01199 [chloroplast] + 0.0106338 prot_G01365 [chloroplast] + 0.0033811 prot_G01568 [chloroplast] + 0.0266649 prot_G01619 [chloroplast] + 0.0118793 prot_G01706 [chloroplast] + 0.0170967 prot_G01731 [chloroplast] + 0.0144323 prot_P56761 [chloroplast] + 0.00342562 prot_P56779 [chloroplast] + 0.00150243 prot_P56781 [chloroplast] + 0.0025454 prot_P56782 [chloroplast] + 0.00239724 prot_P56790 [chloroplast] + 0.00163125 prot_P60129 [chloroplast] + 0.00139477 prot_P61839 [chloroplast] + 0.00161446 prot_P62095 [chloroplast] + 0.00152104 prot_P62100 [chloroplast] + 0.00138054 prot_P62109 [chloroplast] + 0.00172321 prot_P62113 [chloroplast] => O2, oxygen [chloroplast] + 4 H+, proton [thylakoidLumen] + 2 Plastoquinol-9 [chloroplast]
   Genes: ATTanz_1_CG10190 and ATTanz_1_CG10500 and ATTanz_1_CG10940 and ATTanz_1_CG11450 and ATTanz_1_1G15490 and ATTanz_1_1G42390 and ATTanz_1_1G59910 and ATTanz_1_1G70640 and ATTanz_1_2G14190 and ATTanz_1_2G29960 and ATTanz_1_3G30260 and ATTanz_1_4G14150 and ATTanz_1_5G66040 and AtCg00070 and AtCg00080 and AtCg00220 and AtCg00270 and AtCg00300 and AtCg00550 and AtCg00560 and AtCg00570 and AtCg00580 and AtCg00690 and AtCg00700

1063. photosystem II, EC 1.10.3.9
   2 H2O, water [chloroplast] + 4 H+, proton [chloroplast] + 4 Photon [chloroplast] + 2 Plastoquinone-9 [chloroplast] + 0.00847227 prot_G00024 [chloroplast] + 0.00585607 prot_G00137 [chloroplast] + 0.00852701 prot_G00232 [chloroplast] + 0.0043989 prot_G00284 [chloroplast] + 0.00411388 prot_G00503 [chloroplast] + 0.00354605 prot_G00579 [chloroplast] + 0.00334461 prot_G00816 [chloroplast] + 0.00747528 prot_G01199 [chloroplast] + 0.0106338 prot_G01365 [chloroplast] + 0.0266649 prot_G01619 [chloroplast] + 0.0170967 prot_G01639 [chloroplast] + 0.0118793 prot_G01706 [chloroplast] + 0.0033811 prot_G01722 [chloroplast] + 0.0144323 prot_P56761 [chloroplast] + 0.00342562 prot_P56779 [chloroplast] + 0.00150243 prot_P56781 [chloroplast] + 0.0025454 prot_P56782 [chloroplast] + 0.00239724 prot_P56790 [chloroplast] + 0.00163125 prot_P60129 [chloroplast] + 0.00139477 prot_P61839 [chloroplast] + 0.00161446 prot_P62095 [chloroplast] + 0.00152104 prot_P62100 [chloroplast] + 0.00138054 prot_P62109 [chloroplast] + 0.00172321 prot_P62113 [chloroplast] => O2, oxygen [chloroplast] + 4 H+, proton [thylakoidLumen] + 2 Plastoquinol-9 [chloroplast]
   Genes: ATTanz_1_CG10190 and ATTanz_1_CG10500 and ATTanz_1_CG10930 and ATTanz_1_CG11460 and ATTanz_1_1G15490 and ATTanz_1_1G42390 and ATTanz_1_1G59910 and ATTanz_1_1G70640 and ATTanz_1_2G14190 and ATTanz_1_2G29960 and ATTanz_1_3G30260 and ATTanz_1_4G14150 and ATTanz_1_5G66040 and AtCg00070 and AtCg00080 and AtCg00220 and AtCg00270 and AtCg00300 and AtCg00550 and AtCg00560 and AtCg00570 and AtCg00580 and AtCg00690 and AtCg00700

1064. photosystem II, EC 1.10.3.9
   2 H2O, water [chloroplast] + 4 H+, proton [chloroplast] + 4 Photon [chloroplast] + 2 Plastoquinone-9 [chloroplast] + 0.00847227 prot_G00024 [chloroplast] + 0.00585607 prot_G00137 [chloroplast] + 0.00852701 prot_G00232 [chloroplast] + 0.0043989 prot_G00284 [chloroplast] + 0.00411388 prot_G00503 [chloroplast] + 0.00354605 prot_G00579 [chloroplast] + 0.00334461 prot_G00816 [chloroplast] + 0.00747528 prot_G01199 [chloroplast] + 0.0106338 prot_G01365 [chloroplast] + 0.0170967 prot_G01639 [chloroplast] + 0.0033811 prot_G01684 [chloroplast] + 0.0266649 prot_G01698 [chloroplast] + 0.0118793 prot_G01726 [chloroplast] + 0.0144323 prot_P56761 [chloroplast] + 0.00342562 prot_P56779 [chloroplast] + 0.00150243 prot_P56781 [chloroplast] + 0.0025454 prot_P56782 [chloroplast] + 0.00239724 prot_P56790 [chloroplast] + 0.00163125 prot_P60129 [chloroplast] + 0.00139477 prot_P61839 [chloroplast] + 0.00161446 prot_P62095 [chloroplast] + 0.00152104 prot_P62100 [chloroplast] + 0.00138054 prot_P62109 [chloroplast] + 0.00172321 prot_P62113 [chloroplast] => O2, oxygen [chloroplast] + 4 H+, proton [thylakoidLumen] + 2 Plastoquinol-9 [chloroplast]
   Genes: ATTanz_1_CG10040 and ATTanz_1_CG10540 and ATTanz_1_CG10930 and ATTanz_1_CG11570 and ATTanz_1_1G15490 and ATTanz_1_1G42390 and ATTanz_1_1G59910 and ATTanz_1_1G70640 and ATTanz_1_2G14190 and ATTanz_1_2G29960 and ATTanz_1_3G30260 and ATTanz_1_4G14150 and ATTanz_1_5G66040 and AtCg00070 and AtCg00080 and AtCg00220 and AtCg00270 and AtCg00300 and AtCg00550 and AtCg00560 and AtCg00570 and AtCg00580 and AtCg00690 and AtCg00700

1065. photosystem II, EC 1.10.3.9
   2 H2O, water [chloroplast] + 4 H+, proton [chloroplast] + 4 Photon [chloroplast] + 2 Plastoquinone-9 [chloroplast] + 0.00847227 prot_G00024 [chloroplast] + 0.00585607 prot_G00137 [chloroplast] + 0.00852701 prot_G00232 [chloroplast] + 0.0043989 prot_G00284 [chloroplast] + 0.00411388 prot_G00503 [chloroplast] + 0.00354605 prot_G00579 [chloroplast] + 0.00334461 prot_G00816 [chloroplast] + 0.00747528 prot_G01199 [chloroplast] + 0.0106338 prot_G01365 [chloroplast] + 0.0033811 prot_G01664 [chloroplast] + 0.0118793 prot_G01726 [chloroplast] + 0.0167511 prot_G01767 [chloroplast] + 0.014829 prot_G01779 [chloroplast] + 0.0144323 prot_P56761 [chloroplast] + 0.00342562 prot_P56779 [chloroplast] + 0.00150243 prot_P56781 [chloroplast] + 0.0025454 prot_P56782 [chloroplast] + 0.00239724 prot_P56790 [chloroplast] + 0.00163125 prot_P60129 [chloroplast] + 0.00139477 prot_P61839 [chloroplast] + 0.00161446 prot_P62095 [chloroplast] + 0.00152104 prot_P62100 [chloroplast] + 0.00138054 prot_P62109 [chloroplast] + 0.00172321 prot_P62113 [chloroplast] => O2, oxygen [chloroplast] + 4 H+, proton [thylakoidLumen] + 2 Plastoquinol-9 [chloroplast]
   Genes: ATTanz_1_CG10040 and ATTanz_1_CG10430 and ATTanz_1_CG11260 and ATTanz_1_CG11350 and ATTanz_1_1G15490 and ATTanz_1_1G42390 and ATTanz_1_1G59910 and ATTanz_1_1G70640 and ATTanz_1_2G14190 and ATTanz_1_2G29960 and ATTanz_1_3G30260 and ATTanz_1_4G14150 and ATTanz_1_5G66040 and AtCg00070 and AtCg00080 and AtCg00220 and AtCg00270 and AtCg00300 and AtCg00550 and AtCg00560 and AtCg00570 and AtCg00580 and AtCg00690 and AtCg00700

1066. photosystem II, EC 1.10.3.9
   2 H2O, water [chloroplast] + 4 H+, proton [chloroplast] + 4 Photon [chloroplast] + 2 Plastoquinone-9 [chloroplast] + 0.00847227 prot_G00024 [chloroplast] + 0.00585607 prot_G00137 [chloroplast] + 0.00852701 prot_G00232 [chloroplast] + 0.0043989 prot_G00284 [chloroplast] + 0.00411388 prot_G00503 [chloroplast] + 0.00354605 prot_G00579 [chloroplast] + 0.00334461 prot_G00816 [chloroplast] + 0.00747528 prot_G01199 [chloroplast] + 0.0106338 prot_G01365 [chloroplast] + 0.0170967 prot_G01673 [chloroplast] + 0.0118793 prot_G01726 [chloroplast] + 0.0033811 prot_G01765 [chloroplast] + 0.014829 prot_G01779 [chloroplast] + 0.0144323 prot_P56761 [chloroplast] + 0.00342562 prot_P56779 [chloroplast] + 0.00150243 prot_P56781 [chloroplast] + 0.0025454 prot_P56782 [chloroplast] + 0.00239724 prot_P56790 [chloroplast] + 0.00163125 prot_P60129 [chloroplast] + 0.00139477 prot_P61839 [chloroplast] + 0.00161446 prot_P62095 [chloroplast] + 0.00152104 prot_P62100 [chloroplast] + 0.00138054 prot_P62109 [chloroplast] + 0.00172321 prot_P62113 [chloroplast] => O2, oxygen [chloroplast] + 4 H+, proton [thylakoidLumen] + 2 Plastoquinol-9 [chloroplast]
   Genes: ATTanz_1_CG10040 and ATTanz_1_CG10430 and ATTanz_1_CG11250 and ATTanz_1_CG11360 and ATTanz_1_1G15490 and ATTanz_1_1G42390 and ATTanz_1_1G59910 and ATTanz_1_1G70640 and ATTanz_1_2G14190 and ATTanz_1_2G29960 and ATTanz_1_3G30260 and ATTanz_1_4G14150 and ATTanz_1_5G66040 and AtCg00070 and AtCg00080 and AtCg00220 and AtCg00270 and AtCg00300 and AtCg00550 and AtCg00560 and AtCg00570 and AtCg00580 and AtCg00690 and AtCg00700

1067. photosystem II, EC 1.10.3.9
   2 H2O, water [chloroplast] + 4 H+, proton [chloroplast] + 4 Photon [chloroplast] + 2 Plastoquinone-9 [chloroplast] + 0.00847227 prot_G00024 [chloroplast] + 0.00585607 prot_G00137 [chloroplast] + 0.00852701 prot_G00232 [chloroplast] + 0.0043989 prot_G00284 [chloroplast] + 0.00411388 prot_G00503 [chloroplast] + 0.00354605 prot_G00579 [chloroplast] + 0.00334461 prot_G00816 [chloroplast] + 0.00721216 prot_G01079 [chloroplast] + 0.0106338 prot_G01365 [chloroplast] + 0.0033811 prot_G01684 [chloroplast] + 0.0266649 prot_G01696 [chloroplast] + 0.0170967 prot_G01717 [chloroplast] + 0.0118793 prot_G01761 [chloroplast] + 0.0144323 prot_P56761 [chloroplast] + 0.00342562 prot_P56779 [chloroplast] + 0.00150243 prot_P56781 [chloroplast] + 0.0025454 prot_P56782 [chloroplast] + 0.00239724 prot_P56790 [chloroplast] + 0.00163125 prot_P60129 [chloroplast] + 0.00139477 prot_P61839 [chloroplast] + 0.00161446 prot_P62095 [chloroplast] + 0.00152104 prot_P62100 [chloroplast] + 0.00138054 prot_P62109 [chloroplast] + 0.00172321 prot_P62113 [chloroplast] => O2, oxygen [chloroplast] + 4 H+, proton [thylakoidLumen] + 2 Plastoquinol-9 [chloroplast]
   Genes: ATTanz_1_CG10590 and ATTanz_1_CG11150 and ATTanz_1_CG11570 and ATTanz_1_CG12230 and ATTanz_1_1G15490 and ATTanz_1_1G42390 and ATTanz_1_1G59910 and ATTanz_1_1G70640 and ATTanz_1_2G14190 and ATTanz_1_2G29960 and ATTanz_1_3G30260 and ATTanz_1_4G28350 and ATTanz_1_5G66040 and AtCg00070 and AtCg00080 and AtCg00220 and AtCg00270 and AtCg00300 and AtCg00550 and AtCg00560 and AtCg00570 and AtCg00580 and AtCg00690 and AtCg00700

1068. photosystem II, EC 1.10.3.9
   2 H2O, water [chloroplast] + 4 H+, proton [chloroplast] + 4 Photon [chloroplast] + 2 Plastoquinone-9 [chloroplast] + 0.00847227 prot_G00024 [chloroplast] + 0.00585607 prot_G00137 [chloroplast] + 0.00852701 prot_G00232 [chloroplast] + 0.0043989 prot_G00284 [chloroplast] + 0.00411388 prot_G00503 [chloroplast] + 0.00354605 prot_G00579 [chloroplast] + 0.00334461 prot_G00816 [chloroplast] + 0.00721216 prot_G01079 [chloroplast] + 0.0106338 prot_G01365 [chloroplast] + 0.0162694 prot_G01576 [chloroplast] + 0.0266649 prot_G01619 [chloroplast] + 0.0033811 prot_G01636 [chloroplast] + 0.0118793 prot_G01761 [chloroplast] + 0.0144323 prot_P56761 [chloroplast] + 0.00342562 prot_P56779 [chloroplast] + 0.00150243 prot_P56781 [chloroplast] + 0.0025454 prot_P56782 [chloroplast] + 0.00239724 prot_P56790 [chloroplast] + 0.00163125 prot_P60129 [chloroplast] + 0.00139477 prot_P61839 [chloroplast] + 0.00161446 prot_P62095 [chloroplast] + 0.00152104 prot_P62100 [chloroplast] + 0.00138054 prot_P62109 [chloroplast] + 0.00172321 prot_P62113 [chloroplast] => O2, oxygen [chloroplast] + 4 H+, proton [thylakoidLumen] + 2 Plastoquinol-9 [chloroplast]
   Genes: ATTanz_1_CG10500 and ATTanz_1_CG10730 and ATTanz_1_CG11040 and ATTanz_1_CG12230 and ATTanz_1_1G15490 and ATTanz_1_1G42390 and ATTanz_1_1G59910 and ATTanz_1_1G70640 and ATTanz_1_2G14190 and ATTanz_1_2G29960 and ATTanz_1_3G30260 and ATTanz_1_4G28350 and ATTanz_1_5G66040 and AtCg00070 and AtCg00080 and AtCg00220 and AtCg00270 and AtCg00300 and AtCg00550 and AtCg00560 and AtCg00570 and AtCg00580 and AtCg00690 and AtCg00700

1069. photosystem II, EC 1.10.3.9
   2 H2O, water [chloroplast] + 4 H+, proton [chloroplast] + 4 Photon [chloroplast] + 2 Plastoquinone-9 [chloroplast] + 0.00847227 prot_G00024 [chloroplast] + 0.00585607 prot_G00137 [chloroplast] + 0.00852701 prot_G00232 [chloroplast] + 0.0043989 prot_G00284 [chloroplast] + 0.00411388 prot_G00503 [chloroplast] + 0.00354605 prot_G00579 [chloroplast] + 0.00334461 prot_G00816 [chloroplast] + 0.00747528 prot_G01199 [chloroplast] + 0.0106338 prot_G01365 [chloroplast] + 0.0118793 prot_G01726 [chloroplast] + 0.0170967 prot_G01731 [chloroplast] + 0.0033811 prot_G01740 [chloroplast] + 0.014829 prot_G01779 [chloroplast] + 0.0144323 prot_P56761 [chloroplast] + 0.00342562 prot_P56779 [chloroplast] + 0.00150243 prot_P56781 [chloroplast] + 0.0025454 prot_P56782 [chloroplast] + 0.00239724 prot_P56790 [chloroplast] + 0.00163125 prot_P60129 [chloroplast] + 0.00139477 prot_P61839 [chloroplast] + 0.00161446 prot_P62095 [chloroplast] + 0.00152104 prot_P62100 [chloroplast] + 0.00138054 prot_P62109 [chloroplast] + 0.00172321 prot_P62113 [chloroplast] => O2, oxygen [chloroplast] + 4 H+, proton [thylakoidLumen] + 2 Plastoquinol-9 [chloroplast]
   Genes: ATTanz_1_CG10040 and ATTanz_1_CG10430 and ATTanz_1_CG11160 and ATTanz_1_CG11450 and ATTanz_1_1G15490 and ATTanz_1_1G42390 and ATTanz_1_1G59910 and ATTanz_1_1G70640 and ATTanz_1_2G14190 and ATTanz_1_2G29960 and ATTanz_1_3G30260 and ATTanz_1_4G14150 and ATTanz_1_5G66040 and AtCg00070 and AtCg00080 and AtCg00220 and AtCg00270 and AtCg00300 and AtCg00550 and AtCg00560 and AtCg00570 and AtCg00580 and AtCg00690 and AtCg00700